2702.489 (emmamglass/bacterialvaginosis_interactions): Glyoxylate and dicarboxylate metabolism
Organism: Gardnerella vaginalis
3 reactions and 5 genes.
The model file names no subsystems; reactions are grouped by the subsystem or pathway that their identifiers have in BiGG, VMH, KEGG or MetaCyc, so a group may be only a fragment of its pathway.
The model names genes by KEGG entries, such as hae:halTADL_3051. These are probably homologs, not this organism's own genes.

1. Formyltetrahydrofolate Hydrolase, EC 3.5.1.10
   H2O + 10-Formyltetrahydrofolate <=> Formate + H+ + Tetrahydrofolate  (cytosol)
   Genes: hae:halTADL_3051

2. 1,2-Ethanediol:Nad+ Oxidoreductase, EC 1.1.1.77
   1,2-Ethanediol + NAD <=> NADH + H+ + Glycolaldehyde  (cytosol)
   Genes: gvh:HMPREF9231_0868

3. Phosphoglycolate Phosphatase, Glyoxysomal, EC 3.1.3.18
   2-Phosphoglycolate + H2O => Glycolate + Phosphate  (cytosol)
   Genes: cgy:CGLY_10085 or acac:EYQ97_09225 or gvh:HMPREF9231_0751